# Fatty acid metabolism - Trachemys scripta elegans (red-eared slider) (part 1 of 2)
KEGG pathway tst01212
Organism: Trachemys scripta elegans (red-eared slider) (Eukaryotes > Animals > Reptiles > Testudines)
Genes are placed on KEGG's reference pathway by orthology. The organism may not use every step.
Class: Pathway map

Fatty acid biosynthesis, elongation (module M00083, complete in this genome):
(1) Acetyl-[acyl-carrier protein] + Malonyl-[acyl-carrier protein] => Acetoacetyl-[acp]. Acetyl-[acyl-carrier protein] + Malonyl-[acyl-carrier protein] <=> Acetoacetyl-[acp] + CO2 + Acyl-carrier protein (R04355, EC 2.3.1.179, 2.3.1.85). Catalysed by fatty acid synthase, animal type: FASN (117887805); 3-oxoacyl-[acyl-carrier-protein] synthase II: OXSM (117872397).
(2) Acetoacetyl-[acp] => (3R)-3-Hydroxybutanoyl-[acyl-carrier protein]. (3R)-3-Hydroxybutanoyl-[acyl-carrier protein] + NADP+ <=> Acetoacetyl-[acp] + NADPH + H+ (R04533, EC 2.3.1.85, 1.1.1.-). Catalysed by fatty acid synthase, animal type: FASN; carbonyl reductase 4 / 3-oxoacyl-[acyl-carrier protein] reductase beta subunit: CBR4 (117877592).
(3) (3R)-3-Hydroxybutanoyl-[acyl-carrier protein] => But-2-enoyl-[acyl-carrier protein]. (3R)-3-Hydroxybutanoyl-[acyl-carrier protein] <=> But-2-enoyl-[acyl-carrier protein] + H2O (R04428, EC 2.3.1.85, 4.2.1.-). Catalysed by fatty acid synthase, animal type: FASN; 3-hydroxyacyl-thioester dehydratase, animal type: HTD2 (117880512).
(4) But-2-enoyl-[acyl-carrier protein] => Butyryl-[acp]. Butyryl-[acp] + NADP+ <=> But-2-enoyl-[acyl-carrier protein] + NADPH + H+ (R04430, EC 2.3.1.85, 1.3.1.-). Catalysed by fatty acid synthase, animal type: FASN; mitochondrial enoyl-[acyl-carrier protein] reductase / trans-2-enoyl-CoA reductase: MECR (117868282).
(5) Butyryl-[acp] + Malonyl-[acyl-carrier protein] => 3-Oxohexanoyl-[acp]. Butyryl-[acp] + Malonyl-[acyl-carrier protein] <=> 3-Oxohexanoyl-[acp] + CO2 + Acyl-carrier protein (R04952, EC 2.3.1.179, 2.3.1.85). Catalysed by fatty acid synthase, animal type: FASN; 3-oxoacyl-[acyl-carrier-protein] synthase II: OXSM.
(6) 3-Oxohexanoyl-[acp] => (3R)-3-Hydroxyhexanoyl-[acyl-carrier protein]. (3R)-3-Hydroxyhexanoyl-[acyl-carrier protein] + NADP+ <=> 3-Oxohexanoyl-[acp] + NADPH + H+ (R04953, EC 2.3.1.85, 1.1.1.-). Catalysed by fatty acid synthase, animal type: FASN; carbonyl reductase 4 / 3-oxoacyl-[acyl-carrier protein] reductase beta subunit: CBR4.
(7) (3R)-3-Hydroxyhexanoyl-[acyl-carrier protein] => trans-Hex-2-enoyl-[acp]. (3R)-3-Hydroxyhexanoyl-[acyl-carrier protein] <=> trans-Hex-2-enoyl-[acp] + H2O (R04954, EC 2.3.1.85, 4.2.1.-). Catalysed by fatty acid synthase, animal type: FASN; 3-hydroxyacyl-thioester dehydratase, animal type: HTD2.
(8) trans-Hex-2-enoyl-[acp] => Hexanoyl-[acp]. Hexanoyl-[acp] + NADP+ <=> trans-Hex-2-enoyl-[acp] + NADPH + H+ (R04956, EC 2.3.1.85, 1.3.1.-). Catalysed by fatty acid synthase, animal type: FASN; mitochondrial enoyl-[acyl-carrier protein] reductase / trans-2-enoyl-CoA reductase: MECR.
(9) Hexanoyl-[acp] + Malonyl-[acyl-carrier protein] => 3-Oxooctanoyl-[acp]. Hexanoyl-[acp] + Malonyl-[acyl-carrier protein] <=> 3-Oxooctanoyl-[acp] + CO2 + Acyl-carrier protein (R04957, EC 2.3.1.179, 2.3.1.85). Catalysed by fatty acid synthase, animal type: FASN; 3-oxoacyl-[acyl-carrier-protein] synthase II: OXSM.
(10) 3-Oxooctanoyl-[acp] => (3R)-3-Hydroxyoctanoyl-[acyl-carrier protein]. (3R)-3-Hydroxyoctanoyl-[acyl-carrier protein] + NADP+ <=> 3-Oxooctanoyl-[acp] + NADPH + H+ (R04536, EC 2.3.1.85, 1.1.1.-). Catalysed by fatty acid synthase, animal type: FASN; carbonyl reductase 4 / 3-oxoacyl-[acyl-carrier protein] reductase beta subunit: CBR4.
(11) (3R)-3-Hydroxyoctanoyl-[acyl-carrier protein] => trans-Oct-2-enoyl-[acp]. (3R)-3-Hydroxyoctanoyl-[acyl-carrier protein] <=> trans-Oct-2-enoyl-[acp] + H2O (R04537, EC 2.3.1.85, 4.2.1.-). Catalysed by fatty acid synthase, animal type: FASN; 3-hydroxyacyl-thioester dehydratase, animal type: HTD2.
(12) trans-Oct-2-enoyl-[acp] => Octanoyl-[acp]. Octanoyl-[acp] + NADP+ <=> trans-Oct-2-enoyl-[acp] + NADPH + H+ (R04959, EC 2.3.1.85, 1.3.1.-). Catalysed by fatty acid synthase, animal type: FASN; mitochondrial enoyl-[acyl-carrier protein] reductase / trans-2-enoyl-CoA reductase: MECR.
(13) Octanoyl-[acp] + Malonyl-[acyl-carrier protein] => 3-Oxodecanoyl-[acp]. Octanoyl-[acp] + Malonyl-[acyl-carrier protein] <=> 3-Oxodecanoyl-[acp] + CO2 + Acyl-carrier protein (R04960, EC 2.3.1.179, 2.3.1.85). Catalysed by fatty acid synthase, animal type: FASN; 3-oxoacyl-[acyl-carrier-protein] synthase II: OXSM.
(14) 3-Oxodecanoyl-[acp] => (3R)-3-Hydroxydecanoyl-[acyl-carrier protein]. (3R)-3-Hydroxydecanoyl-[acyl-carrier protein] + NADP+ <=> 3-Oxodecanoyl-[acp] + NADPH (R04534, EC 2.3.1.85, 1.1.1.-). Catalysed by fatty acid synthase, animal type: FASN; carbonyl reductase 4 / 3-oxoacyl-[acyl-carrier protein] reductase beta subunit: CBR4.
(15) (3R)-3-Hydroxydecanoyl-[acyl-carrier protein] => trans-Dec-2-enoyl-[acp]. (3R)-3-Hydroxydecanoyl-[acyl-carrier protein] <=> trans-Dec-2-enoyl-[acp] + H2O (R04535, EC 2.3.1.85, 4.2.1.-). Catalysed by fatty acid synthase, animal type: FASN; 3-hydroxyacyl-thioester dehydratase, animal type: HTD2.
(16) trans-Dec-2-enoyl-[acp] => Decanoyl-[acp]. Decanoyl-[acp] + NADP+ <=> trans-Dec-2-enoyl-[acp] + NADPH + H+ (R04962, EC 2.3.1.85, 1.3.1.-). Catalysed by fatty acid synthase, animal type: FASN; mitochondrial enoyl-[acyl-carrier protein] reductase / trans-2-enoyl-CoA reductase: MECR.
(17) Decanoyl-[acp] + Malonyl-[acyl-carrier protein] => 3-Oxododecanoyl-[acp]. Decanoyl-[acp] + Malonyl-[acyl-carrier protein] <=> 3-Oxododecanoyl-[acp] + CO2 + Acyl-carrier protein (R04963, EC 2.3.1.179, 2.3.1.85). Catalysed by fatty acid synthase, animal type: FASN; 3-oxoacyl-[acyl-carrier-protein] synthase II: OXSM.
(18) 3-Oxododecanoyl-[acp] => (3R)-3-Hydroxydodecanoyl-[acyl-carrier protein]. (3R)-3-Hydroxydodecanoyl-[acyl-carrier protein] + NADP+ <=> 3-Oxododecanoyl-[acp] + NADPH + H+ (R04964, EC 2.3.1.85, 1.1.1.-). Catalysed by fatty acid synthase, animal type: FASN; carbonyl reductase 4 / 3-oxoacyl-[acyl-carrier protein] reductase beta subunit: CBR4.
(19) (3R)-3-Hydroxydodecanoyl-[acyl-carrier protein] => trans-Dodec-2-enoyl-[acp]. (3R)-3-Hydroxydodecanoyl-[acyl-carrier protein] <=> trans-Dodec-2-enoyl-[acp] + H2O (R04965, EC 2.3.1.85, 4.2.1.-). Catalysed by fatty acid synthase, animal type: FASN; 3-hydroxyacyl-thioester dehydratase, animal type: HTD2.
(20) trans-Dodec-2-enoyl-[acp] => Dodecanoyl-[acyl-carrier protein]. Dodecanoyl-[acyl-carrier protein] + NADP+ <=> trans-Dodec-2-enoyl-[acp] + NADPH + H+ (R04725, EC 2.3.1.85, 1.3.1.-). Catalysed by fatty acid synthase, animal type: FASN; mitochondrial enoyl-[acyl-carrier protein] reductase / trans-2-enoyl-CoA reductase: MECR.
(21) Dodecanoyl-[acyl-carrier protein] + Malonyl-[acyl-carrier protein] => 3-Oxotetradecanoyl-[acp]. Dodecanoyl-[acyl-carrier protein] + Malonyl-[acyl-carrier protein] <=> 3-Oxotetradecanoyl-[acp] + CO2 + Acyl-carrier protein (R04726, EC 2.3.1.179, 2.3.1.85). Catalysed by fatty acid synthase, animal type: FASN; 3-oxoacyl-[acyl-carrier-protein] synthase II: OXSM.
(22) 3-Oxotetradecanoyl-[acp] => (3R)-3-Hydroxytetradecanoyl-[acyl-carrier protein]. (3R)-3-Hydroxytetradecanoyl-[acyl-carrier protein] + NADP+ <=> 3-Oxotetradecanoyl-[acp] + NADPH + H+ (R04566, EC 2.3.1.85, 1.1.1.-). Catalysed by fatty acid synthase, animal type: FASN; carbonyl reductase 4 / 3-oxoacyl-[acyl-carrier protein] reductase beta subunit: CBR4.
(23) (3R)-3-Hydroxytetradecanoyl-[acyl-carrier protein] => trans-Tetradec-2-enoyl-[acp]. (3R)-3-Hydroxytetradecanoyl-[acyl-carrier protein] <=> trans-Tetradec-2-enoyl-[acp] + H2O (R04568, EC 2.3.1.85, 4.2.1.-). Catalysed by fatty acid synthase, animal type: FASN; 3-hydroxyacyl-thioester dehydratase, animal type: HTD2.
(24) trans-Tetradec-2-enoyl-[acp] => Tetradecanoyl-[acp]. Tetradecanoyl-[acp] + NADP+ <=> trans-Tetradec-2-enoyl-[acp] + NADPH + H+ (R04967, EC 2.3.1.85, 1.3.1.-). Catalysed by fatty acid synthase, animal type: FASN; mitochondrial enoyl-[acyl-carrier protein] reductase / trans-2-enoyl-CoA reductase: MECR.
(25) Tetradecanoyl-[acp] + Malonyl-[acyl-carrier protein] => 3-Oxohexadecanoyl-[acp]. Tetradecanoyl-[acp] + Malonyl-[acyl-carrier protein] <=> 3-Oxohexadecanoyl-[acp] + CO2 + Acyl-carrier protein (R04968, EC 2.3.1.179, 2.3.1.85). Catalysed by fatty acid synthase, animal type: FASN; 3-oxoacyl-[acyl-carrier-protein] synthase II: OXSM.
(26) 3-Oxohexadecanoyl-[acp] => (3R)-3-Hydroxypalmitoyl-[acyl-carrier protein]. (3R)-3-Hydroxypalmitoyl-[acyl-carrier protein] + NADP+ <=> 3-Oxohexadecanoyl-[acp] + NADPH + H+ (R04543, EC 2.3.1.85, 1.1.1.-). Catalysed by fatty acid synthase, animal type: FASN; carbonyl reductase 4 / 3-oxoacyl-[acyl-carrier protein] reductase beta subunit: CBR4.
(27) (3R)-3-Hydroxypalmitoyl-[acyl-carrier protein] => trans-Hexadec-2-enoyl-[acp]. (3R)-3-Hydroxypalmitoyl-[acyl-carrier protein] <=> trans-Hexadec-2-enoyl-[acp] + H2O (R04544, EC 2.3.1.85, 4.2.1.-). Catalysed by fatty acid synthase, animal type: FASN; 3-hydroxyacyl-thioester dehydratase, animal type: HTD2.
(28) trans-Hexadec-2-enoyl-[acp] => Hexadecanoyl-[acp]. Hexadecanoyl-[acp] + NADP+ <=> trans-Hexadec-2-enoyl-[acp] + NADPH + H+ (R04970, EC 2.3.1.85, 1.3.1.-). Catalysed by fatty acid synthase, animal type: FASN; mitochondrial enoyl-[acyl-carrier protein] reductase / trans-2-enoyl-CoA reductase: MECR.

beta-Oxidation (module M00087, complete in this genome):
(1) Palmitoyl-CoA => trans-Hexadec-2-enoyl-CoA. Palmitoyl-CoA + FAD <=> trans-Hexadec-2-enoyl-CoA + FADH2 (R01279, EC 1.3.3.6, 1.3.8.7, 1.3.8.8, 1.3.8.9). Catalysed by acyl-CoA oxidase: ACOX3 (117878565), ACOX1 (117887647); acyl-CoA dehydrogenase: ACADM (117881429); long-chain-acyl-CoA dehydrogenase: ACADL (117884900); very long chain acyl-CoA dehydrogenase: ACADVL (117883233).
(2) trans-Hexadec-2-enoyl-CoA <=> (S)-3-Hydroxyhexadecanoyl-CoA. (S)-3-Hydroxyhexadecanoyl-CoA <=> trans-Hexadec-2-enoyl-CoA + H2O (R04738, EC 4.2.1.17). Catalysed by enoyl-CoA hydratase: ECHS1 (117880473); enoyl-CoA hydratase / 3-hydroxyacyl-CoA dehydrogenase / 3,2-trans-enoyl-CoA isomerase: EHHADH (117882621); enoyl-CoA hydratase / long-chain 3-hydroxyacyl-CoA dehydrogenase: HADHA (117875458).
(3) (S)-3-Hydroxyhexadecanoyl-CoA <=> 3-Oxopalmitoyl-CoA. (S)-3-Hydroxyhexadecanoyl-CoA + NAD+ <=> 3-Oxopalmitoyl-CoA + NADH + H+ (R04737, EC 1.1.1.211, 1.1.1.35). Catalysed by 3-hydroxyacyl-CoA dehydrogenase: HADH (117878224); enoyl-CoA hydratase / 3-hydroxyacyl-CoA dehydrogenase / 3,2-trans-enoyl-CoA isomerase: EHHADH; enoyl-CoA hydratase / long-chain 3-hydroxyacyl-CoA dehydrogenase: HADHA.
(4) 3-Oxopalmitoyl-CoA <=> Tetradecanoyl-CoA + Acetyl-CoA. Tetradecanoyl-CoA + Acetyl-CoA <=> CoA + 3-Oxopalmitoyl-CoA (R03991, EC 2.3.1.16). Catalysed by acetyl-CoA acyltransferase 2: ACAA2 (117879173); acetyl-CoA acyltransferase: HADHB (117875456); acetyl-CoA acyltransferase 1: ACAA1 (117871987).
(5) Tetradecanoyl-CoA => trans-Tetradec-2-enoyl-CoA. Tetradecanoyl-CoA + FAD <=> trans-Tetradec-2-enoyl-CoA + FADH2 (R03990, EC 1.3.3.6, 1.3.8.7, 1.3.8.8, 1.3.8.9). Catalysed by acyl-CoA oxidase: ACOX3, ACOX1; acyl-CoA dehydrogenase: ACADM; long-chain-acyl-CoA dehydrogenase: ACADL; very long chain acyl-CoA dehydrogenase: ACADVL.
(6) trans-Tetradec-2-enoyl-CoA <=> (S)-3-Hydroxytetradecanoyl-CoA. (S)-3-Hydroxytetradecanoyl-CoA <=> trans-Tetradec-2-enoyl-CoA + H2O (R04740, EC 4.2.1.17). Catalysed by enoyl-CoA hydratase: ECHS1; enoyl-CoA hydratase / 3-hydroxyacyl-CoA dehydrogenase / 3,2-trans-enoyl-CoA isomerase: EHHADH; enoyl-CoA hydratase / long-chain 3-hydroxyacyl-CoA dehydrogenase: HADHA.
(7) (S)-3-Hydroxytetradecanoyl-CoA <=> 3-Oxotetradecanoyl-CoA. (S)-3-Hydroxytetradecanoyl-CoA + NAD+ <=> 3-Oxotetradecanoyl-CoA + NADH (R04739, EC 1.1.1.211, 1.1.1.35). Catalysed by 3-hydroxyacyl-CoA dehydrogenase: HADH; enoyl-CoA hydratase / 3-hydroxyacyl-CoA dehydrogenase / 3,2-trans-enoyl-CoA isomerase: EHHADH; enoyl-CoA hydratase / long-chain 3-hydroxyacyl-CoA dehydrogenase: HADHA.
(8) 3-Oxotetradecanoyl-CoA <=> Lauroyl-CoA + Acetyl-CoA. Lauroyl-CoA + Acetyl-CoA <=> CoA + 3-Oxotetradecanoyl-CoA (R03858, EC 2.3.1.16). Catalysed by acetyl-CoA acyltransferase 2: ACAA2; acetyl-CoA acyltransferase: HADHB; acetyl-CoA acyltransferase 1: ACAA1.
(9) Lauroyl-CoA => 2-trans-Dodecenoyl-CoA. Lauroyl-CoA + FAD <=> 2-trans-Dodecenoyl-CoA + FADH2 (R03857, EC 1.3.3.6, 1.3.8.7, 1.3.8.8). Catalysed by acyl-CoA oxidase: ACOX3, ACOX1; acyl-CoA dehydrogenase: ACADM; long-chain-acyl-CoA dehydrogenase: ACADL.
(10) 2-trans-Dodecenoyl-CoA <=> (S)-3-Hydroxydodecanoyl-CoA. (S)-3-Hydroxydodecanoyl-CoA <=> 2-trans-Dodecenoyl-CoA + H2O (R04170, EC 4.2.1.17). Catalysed by enoyl-CoA hydratase: ECHS1; enoyl-CoA hydratase / 3-hydroxyacyl-CoA dehydrogenase / 3,2-trans-enoyl-CoA isomerase: EHHADH; enoyl-CoA hydratase / long-chain 3-hydroxyacyl-CoA dehydrogenase: HADHA.
(11) (S)-3-Hydroxydodecanoyl-CoA <=> 3-Oxododecanoyl-CoA. (S)-3-Hydroxydodecanoyl-CoA + NAD+ <=> 3-Oxododecanoyl-CoA + NADH + H+ (R04741, EC 1.1.1.211, 1.1.1.35). Catalysed by 3-hydroxyacyl-CoA dehydrogenase: HADH; enoyl-CoA hydratase / 3-hydroxyacyl-CoA dehydrogenase / 3,2-trans-enoyl-CoA isomerase: EHHADH; enoyl-CoA hydratase / long-chain 3-hydroxyacyl-CoA dehydrogenase: HADHA.
(12) 3-Oxododecanoyl-CoA <=> Decanoyl-CoA + Acetyl-CoA. Decanoyl-CoA + Acetyl-CoA <=> CoA + 3-Oxododecanoyl-CoA (R04742, EC 2.3.1.16). Catalysed by acetyl-CoA acyltransferase 2: ACAA2; acetyl-CoA acyltransferase: HADHB; acetyl-CoA acyltransferase 1: ACAA1.
(13) Decanoyl-CoA => trans-Dec-2-enoyl-CoA. Decanoyl-CoA + FAD <=> trans-Dec-2-enoyl-CoA + FADH2 (R04754, EC 1.3.3.6, 1.3.8.7, 1.3.8.8). Catalysed by acyl-CoA oxidase: ACOX3, ACOX1; acyl-CoA dehydrogenase: ACADM; long-chain-acyl-CoA dehydrogenase: ACADL.
(14) trans-Dec-2-enoyl-CoA <=> (S)-Hydroxydecanoyl-CoA. (S)-Hydroxydecanoyl-CoA <=> trans-Dec-2-enoyl-CoA + H2O (R04744, EC 4.2.1.17). Catalysed by enoyl-CoA hydratase: ECHS1; enoyl-CoA hydratase / 3-hydroxyacyl-CoA dehydrogenase / 3,2-trans-enoyl-CoA isomerase: EHHADH; enoyl-CoA hydratase / long-chain 3-hydroxyacyl-CoA dehydrogenase: HADHA.
(15) (S)-Hydroxydecanoyl-CoA <=> 3-Oxodecanoyl-CoA. (S)-Hydroxydecanoyl-CoA + NAD+ <=> 3-Oxodecanoyl-CoA + NADH + H+ (R04743, EC 1.1.1.211, 1.1.1.35). Catalysed by 3-hydroxyacyl-CoA dehydrogenase: HADH; enoyl-CoA hydratase / 3-hydroxyacyl-CoA dehydrogenase / 3,2-trans-enoyl-CoA isomerase: EHHADH; enoyl-CoA hydratase / long-chain 3-hydroxyacyl-CoA dehydrogenase: HADHA.
(16) 3-Oxodecanoyl-CoA <=> Octanoyl-CoA + Acetyl-CoA. Octanoyl-CoA + Acetyl-CoA <=> CoA + 3-Oxodecanoyl-CoA (R03778, EC 2.3.1.16). Catalysed by acetyl-CoA acyltransferase 2: ACAA2; acetyl-CoA acyltransferase: HADHB; acetyl-CoA acyltransferase 1: ACAA1.
(17) Octanoyl-CoA => trans-Oct-2-enoyl-CoA. Octanoyl-CoA + FAD <=> trans-Oct-2-enoyl-CoA + FADH2 (R03777, EC 1.3.3.6, 1.3.8.7, 1.3.8.8). Catalysed by acyl-CoA oxidase: ACOX3, ACOX1; acyl-CoA dehydrogenase: ACADM; long-chain-acyl-CoA dehydrogenase: ACADL.
(18) trans-Oct-2-enoyl-CoA <=> (S)-3-Hydroxyoctanoyl-CoA. (S)-3-Hydroxyoctanoyl-CoA <=> trans-Oct-2-enoyl-CoA + H2O (R04746, EC 4.2.1.17). Catalysed by enoyl-CoA hydratase: ECHS1; enoyl-CoA hydratase / 3-hydroxyacyl-CoA dehydrogenase / 3,2-trans-enoyl-CoA isomerase: EHHADH; enoyl-CoA hydratase / long-chain 3-hydroxyacyl-CoA dehydrogenase: HADHA.
(19) (S)-3-Hydroxyoctanoyl-CoA <=> 3-Oxooctanoyl-CoA. (S)-3-Hydroxyoctanoyl-CoA + NAD+ <=> 3-Oxooctanoyl-CoA + NADH + H+ (R04745, EC 1.1.1.211, 1.1.1.35). Catalysed by 3-hydroxyacyl-CoA dehydrogenase: HADH; enoyl-CoA hydratase / 3-hydroxyacyl-CoA dehydrogenase / 3,2-trans-enoyl-CoA isomerase: EHHADH; enoyl-CoA hydratase / long-chain 3-hydroxyacyl-CoA dehydrogenase: HADHA.
(20) 3-Oxooctanoyl-CoA <=> Hexanoyl-CoA + Acetyl-CoA. Hexanoyl-CoA + Acetyl-CoA <=> CoA + 3-Oxooctanoyl-CoA (R04747, EC 2.3.1.16). Catalysed by acetyl-CoA acyltransferase 2: ACAA2; acetyl-CoA acyltransferase: HADHB; acetyl-CoA acyltransferase 1: ACAA1.
(21) Hexanoyl-CoA => trans-Hex-2-enoyl-CoA. Hexanoyl-CoA + FAD <=> trans-Hex-2-enoyl-CoA + FADH2 (R04751, EC 1.3.3.6, 1.3.8.1, 1.3.8.5, 1.3.8.7, 1.3.8.8). Catalysed by acyl-CoA oxidase: ACOX3, ACOX1; butyryl-CoA dehydrogenase: ACADS (117888139); acyl-CoA dehydrogenase: ACADM; long-chain-acyl-CoA dehydrogenase: ACADL; short-chain 2-methylacyl-CoA dehydrogenase: ACADSB (117881058).
(22) trans-Hex-2-enoyl-CoA <=> (S)-Hydroxyhexanoyl-CoA. (S)-Hydroxyhexanoyl-CoA <=> trans-Hex-2-enoyl-CoA + H2O (R04749, EC 4.2.1.17). Catalysed by enoyl-CoA hydratase: ECHS1; enoyl-CoA hydratase / 3-hydroxyacyl-CoA dehydrogenase / 3,2-trans-enoyl-CoA isomerase: EHHADH; enoyl-CoA hydratase / long-chain 3-hydroxyacyl-CoA dehydrogenase: HADHA.
(23) (S)-Hydroxyhexanoyl-CoA <=> 3-Oxohexanoyl-CoA. (S)-Hydroxyhexanoyl-CoA + NAD+ <=> 3-Oxohexanoyl-CoA + NADH + H+ (R04748, EC 1.1.1.211, 1.1.1.35). Catalysed by 3-hydroxyacyl-CoA dehydrogenase: HADH; enoyl-CoA hydratase / 3-hydroxyacyl-CoA dehydrogenase / 3,2-trans-enoyl-CoA isomerase: EHHADH; enoyl-CoA hydratase / long-chain 3-hydroxyacyl-CoA dehydrogenase: HADHA.
